Folate biosynthesis in Mycoplasma genitalium (strain ATCC 33530 / G-37 / NCTC 10195)
Subsystem of Path2Models BMID000000141808, a genome-scale metabolic model of Mycoplasma genitalium (strain ATCC 33530 / G-37 / NCTC 10195). It holds 7 reactions and 2 genes.
The model assigns no subsystems; reactions are grouped by the KEGG pathway of their KEGG reaction, so a group may be only a fragment of its pathway. Arrows are two-way because the pipeline did not curate directions.

reaction | equation | compartment | EC | gene rule | PMID
dihydrofolate:NAD+ oxidoreductase | H(+) + NADH(2-) + folate <=> dihydrofolate(2-) + NAD(+) | intracellular | 1.5.1.3 | MG_228 | -
5,6,7,8-tetrahydrofolate:NAD+ oxidoreductase | H(+) + NADH(2-) + dihydrofolate(2-) <=> (6S)-5,6,7,8-tetrahydrofolate + NAD(+) | intracellular | 1.5.1.3 | MG_228 | -
5,6,7,8-tetrahydrofolate:NAD+ oxidoreductase | 2 H(+) + 2 NADH(2-) + folate <=> (6S)-5,6,7,8-tetrahydrofolate + 2 NAD(+) | intracellular | 1.5.1.3 | MG_228 | -
5,6,7,8-tetrahydrofolate:NADP+ oxidoreductase | H(+) + dihydrofolate(2-) + NADPH <=> NADP(+) + (6S)-5,6,7,8-tetrahydrofolate | intracellular | 1.5.1.3 | MG_228 or MetaCyc_GH2R_250_MONOMER | -
dihydrofolate:NADP+ oxidoreductase | H(+) + NADPH + folate <=> dihydrofolate(2-) + NADP(+) | intracellular | 1.5.1.3 | MG_228 | -
7,8-dihydropteroate:L-glutamate ligase (ADP-forming) | H(+) + dihydrofolate(2-) + ADP + phosphate <=> ATP + L-glutamate + 7,8-dihydropteroate | intracellular | 6.3.2.12, 6.3.2.17 | - | -
5,6,7,8-tetrahydrofolate:NADP+ oxidoreductase | 2 H(+) + 2 NADPH + folate <=> 2 NADP(+) + (6S)-5,6,7,8-tetrahydrofolate | intracellular | 1.5.1.3 | MG_228 | -

Genes: MG_228, MetaCyc_GH2R_250_MONOMER